Thiamine metabolism in an organism or community that the file does not name
Subsystem of ZS_bin_12_pep (JianfengLiu1/Biohydrogen_GEMs_iMeta), a genome-scale metabolic model of an organism or community that the file does not name. It holds 4 reactions and 2 genes.
The model file names no subsystems; reactions are grouped by the subsystem or pathway that their identifiers have in BiGG, VMH, KEGG or MetaCyc, so a group may be only a fragment of its pathway.

reaction | equation | compartment | EC | gene rule | PMID
4 amino 5 hydroxymethyl 2 methylpyrimidine synthetase | 5-amino-1-(5-phospho-D-ribosyl)imidazole + 2 H+ → 4-Amino-5-hydroxymethyl-2-methylpyrimidine + Glycolaldehyde + Phosphate | cytosol | - | ZS_bin_12_GM002084 | -
Thiamin phosphatase | H2O + Thiamin monophosphate → Phosphate + Thiamin | cytosol | 3.1.3.2 | - | -
Thiamine diphosphokinase | ATP + Thiamin → AMP + H+ + Thiamine diphosphate | cytosol | 2.7.6.2 | ZS_bin_12_GM001828 | -
Thiaminase | H2O + Thiamin → 4-Amino-5-hydroxymethyl-2-methylpyrimidine + 4-Methyl-5-(2-hydroxyethyl)-thiazole + H+ | cytosol | 3.5.99.2 | - | -